3C02 (sirno/niche_expansion_data): Murein Biosynthesis
Organism: an organism or community that the file does not name
13 reactions and 8 genes.
The model file names no subsystems; reactions are grouped by the subsystem or pathway that their identifiers have in BiGG, VMH, KEGG or MetaCyc, so a group may be only a fragment of its pathway.

- N-Acetyl-D-mannosamine + H2O + Phosphoenolpyruvate → N-Acetylneuraminate + Phosphate in the cytosol. N-Acetylneuraminate pyruvate-lyase (EC 2.5.1.56), encoded by SEED_fig_666_1483_peg_1574.
- H2O + Two linked disacharide pentapeptide and tripeptide murein units (uncrosslinked, middle of chain) → D-Alanine + Two linked disacharide tetrapeptide and tripeptide murein units (uncrosslinked, middle of chain) in the periplasm. Murein D,D-carboxypeptidase (murein5p3p) (periplasm) (EC 3.4.16.4), encoded by SEED_fig_666_1483_peg_2518 or SEED_fig_666_1483_peg_2964.
- 2 Undecaprenyl-diphospho-N-acetylmuramoyl-(N-acetylglucosamine)-L-ala-D-glu-meso-2,6-diaminopimeloyl-D-ala-D-ala [cytosol] → 2 H+ [cytosol] + 2 Undecaprenyl diphosphate [cytosol] + Two linked disacharide pentapeptide murein units (uncrosslinked, middle of chain) [periplasm]. Murein polymerizing transglycosylase, encoded by SEED_fig_666_1483_peg_2738 or SEED_fig_666_1483_peg_2996 or SEED_fig_666_1483_peg_772 or (SEED_fig_666_1483_peg_2738 and SEED_fig_666_1483_peg_2996) or (SEED_fig_666_1483_peg_2738 and SEED_fig_666_1483_peg_772).
- Two linked disacharide pentapeptide murein units (uncrosslinked, middle of chain) → D-Alanine + Two disacharide linked murein units, pentapeptide crosslinked tetrapeptide (A2pm->D-ala) (middle of chain) in the periplasm. Murein crosslinking transpeptidase 1A:(A2pm->D-ala) (periplasm), encoded by SEED_fig_666_1483_peg_2120 or SEED_fig_666_1483_peg_2521 or SEED_fig_666_1483_peg_2996 or SEED_fig_666_1483_peg_772.
- H2O + Two disacharide linked murein units, pentapeptide crosslinked tetrapeptide (A2pm->D-ala) (middle of chain) → D-Alanine + Two disacharide linked murein units, tetrapeptide corsslinked tetrapeptide (A2pm->D-ala) (middle of chain) in the periplasm. Murein D,D-carboxypeptidase (murein5px4p) (periplasm) (EC 3.4.16.4), encoded by SEED_fig_666_1483_peg_2518 or SEED_fig_666_1483_peg_2964.
- H2O + Two disacharide linked murein units, pentapeptide crosslinked tetrapeptide (A2pm->D-ala) (middle of chain) → D-Alanyl-D-alanine + Two disacharide linked murein units, tripeptide crosslinked tetrapeptide (A2pm->D-ala) (middle of chain) in the periplasm. Murein L,D-carboxypeptidase (murein5px4p) (periplasm) (EC 3.4.17.13), no gene assigned.
- Two linked disacharide pentapeptide murein units (uncrosslinked, middle of chain) → D-Alanyl-D-alanine + Two disacharide linked murein units, pentapeptide corsslinked tripeptide (A2pm->A2pm) (middle of chain) in the periplasm. Murein crosslinking transpeptidase 1B:(A2pm->A2pm) (periplasm), encoded by SEED_fig_666_1483_peg_2996 or SEED_fig_666_1483_peg_772.
- H2O + Two disacharide linked murein units, pentapeptide corsslinked tripeptide (A2pm->A2pm) (middle of chain) → D-Alanyl-D-alanine + Two disacharide linked murein units, tripeptide crosslinked tripeptide (A2pm->A2pm) (middle of chain) in the periplasm. Murein L,D-carboxypeptidase (murein5px3p) (periplasm) (EC 3.4.17.13), no gene assigned.
- H2O + Two linked disacharide pentapeptide murein units (uncrosslinked, middle of chain) → D-Alanine + Two linked disacharide pentapeptide and tetrapeptide murein units (uncrosslinked, middle of chain) in the periplasm. Murein D,D-carboxypeptidase (murein5p5p) (periplasm) (EC 3.4.16.4), encoded by SEED_fig_666_1483_peg_2518 or SEED_fig_666_1483_peg_2964.
- H2O + Two linked disacharide pentapeptide and tetrapeptide murein units (uncrosslinked, middle of chain) → D-Alanine + Two linked disacharide tetrapeptide murein units (uncrosslinked, middle of chain) in the periplasm. Murein D,D-carboxypeptidase (murein5p4p) (periplasm) (EC 3.4.16.4), encoded by SEED_fig_666_1483_peg_2518 or SEED_fig_666_1483_peg_2964.
- Undecaprenyl-diphospho-N-acetylmuramoyl-(N-acetylglucosamine)-L-ala-D-glu-meso-2,6-diaminopimeloyl-D-ala-D-ala [cytosol] + Two linked disacharide pentapeptide murein units (uncrosslinked, middle of chain) [periplasm] → H+ [cytosol] + Undecaprenyl diphosphate [cytosol] + Three linked disacharide pentapeptide murein units (uncrosslinked, middle of chain) [periplasm]. Murein polymerizing transglycosylase 2 (three linked units), encoded by SEED_fig_666_1483_peg_2738 or SEED_fig_666_1483_peg_2996 or SEED_fig_666_1483_peg_772 or (SEED_fig_666_1483_peg_2738 and SEED_fig_666_1483_peg_2996) or (SEED_fig_666_1483_peg_2738 and SEED_fig_666_1483_peg_772).
- Three linked disacharide pentapeptide murein units (uncrosslinked, middle of chain) → 2 D-Alanine + Three disacharide linked murein units (pentapeptide crosslinked tetrapeptide (A2pm->D-ala) tetrapeptide corsslinked tetrapeptide (A2pm->D-ala)) (middle of chain) in the periplasm. Murein crosslinking transpeptidase 1A:(A2pm->D-ala) (periplasm), encoded by SEED_fig_666_1483_peg_2120 or SEED_fig_666_1483_peg_2521 or SEED_fig_666_1483_peg_2996 or SEED_fig_666_1483_peg_772.
- H2O + Three disacharide linked murein units (pentapeptide crosslinked tetrapeptide (A2pm->D-ala) tetrapeptide corsslinked tetrapeptide (A2pm->D-ala)) (middle of chain) → D-Alanine + Three disacharide linked murein units (tetrapeptide crosslinked tetrapeptide (A2pm->D-ala) & tetrapeptide corsslinked tetrapeptide (A2pm->D-ala)) (middle of chain) in the periplasm. Murein D,D-carboxypeptidase (murein5px4px4p) (periplasm) (EC 3.4.16.4), encoded by SEED_fig_666_1483_peg_2518 or SEED_fig_666_1483_peg_2964.